Generated by homology with MetaCyc database (JunGeng/Microbiota-D3): nicotine degradation II (pyrrolidine pathway)
Organism: Bacteroides xylanisolvens
3 reactions and 1 gene.

- pseudooxynicotine + oxygen + H2O → 4-oxo-4-(pyridin-3-yl)butanal + hydrogen peroxide + methylamine in the system. pesudooxynicotine oxidase;pseudooxynicotine oxidase (EC 1.4.3.24), encoded by WP_141409429.1.
- 4-oxo-4-(pyridin-3-yl)butanal + NADP+ + H2O → 4-oxo-4-(3-pyridyl)-butanoate + NADPH + 2 H+ in the system. 3-succinoylsemialdehyde-pyridine dehydrogenase (EC 1.2.1.83), encoded by WP_141409429.1.
- an oxidized electron carrier + (S)-nicotine → N-methylmyosmine + A(H2) in the system. nicotine dehydrogenase, encoded by WP_141409429.1. PMID 19060159.